A KEGG organism pathway
Organism: Methanomethylophilus alvi (Prokaryotes > Archaea > Thermoplasmatota > Methanomethylophilus) (part 2 of 3)
Derived from the reference map by orthology, which does not show that the pathway is active here.

Reaction sequence 26 (genes listed for only part of it)
5) D-Glyceraldehyde 3-phosphate + Glycerone phosphate <=> D-Fructose 1,6-bisphosphate. D-Fructose 1,6-bisphosphate <=> Glycerone phosphate + D-Glyceraldehyde 3-phosphate (R01068, EC 4.1.2.13). Catalysed by fructose 1,6-bisphosphate aldolase/phosphatase: MMALV_09940; fructose-bisphosphate aldolase / 2-amino-3,7-dideoxy-D-threo-hept-6-ulosonate synthase: MMALV_05100.
6) D-Fructose 1,6-bisphosphate <=> D-Fructose 6-phosphate. D-Fructose 1,6-bisphosphate + H2O <=> D-Fructose 6-phosphate + Orthophosphate (R00762, EC 3.1.3.11). Catalysed by fructose 1,6-bisphosphate aldolase/phosphatase: MMALV_09940.
7) D-Fructose 6-phosphate + D-Glyceraldehyde 3-phosphate <=> D-Erythrose 4-phosphate + D-Xylulose 5-phosphate. Reaction R01067 (MMALV_01800, MMALV_01810), as in step 1 of reaction sequence 14.
8) D-Erythrose 4-phosphate + Glycerone phosphate <=> Sedoheptulose 1,7-bisphosphate. Reaction R01829. No gene is listed for this step.
9) From the product of step 7: D-Erythrose 4-phosphate + D-Fructose 6-phosphate <=> Sedoheptulose 7-phosphate + D-Glyceraldehyde 3-phosphate. Reaction R08575 (MMALV_01820), as in step 2 of reaction sequence 14.
10) From the product of step 8: Sedoheptulose 1,7-bisphosphate <=> Sedoheptulose 7-phosphate. Reaction R01845. No gene is listed for this step.
11) Sedoheptulose 7-phosphate + D-Glyceraldehyde 3-phosphate <=> D-Ribose 5-phosphate + D-Xylulose 5-phosphate. Reaction R01641 (MMALV_01800, MMALV_01810), as in step 3 of reaction sequence 14.
12) D-Ribose 5-phosphate <=> D-Ribulose 5-phosphate. Reaction R01056. No gene is listed for this step.
13) From the product of step 11: D-Xylulose 5-phosphate <=> D-Ribulose 5-phosphate. Reaction R01529 (MMALV_04660), as in step 4 of reaction sequence 14.
14) D-Ribulose 5-phosphate <=> D-Ribulose 1,5-bisphosphate. Reaction R01523. No gene is listed for this step.

Reaction sequence 27 (genes listed for only part of it)
1) 5-Phospho-alpha-D-ribose 1-diphosphate <=> 1-(5-Phospho-D-ribosyl)-ATP. 1-(5-Phospho-D-ribosyl)-ATP + Diphosphate <=> ATP + 5-Phospho-alpha-D-ribose 1-diphosphate (R01071, EC 2.4.2.17). Catalysed by ATP phosphoribosyltransferase: MMALV_04970.
2) 1-(5-Phospho-D-ribosyl)-ATP <=> Phosphoribosyl-AMP. 1-(5-Phospho-D-ribosyl)-ATP + H2O <=> Phosphoribosyl-AMP + Diphosphate (R04035, EC 3.6.1.31). Catalysed by phosphoribosyl-AMP cyclohydrolase / phosphoribosyl-ATP pyrophosphohydrolase: MMALV_04900.
3) Phosphoribosyl-AMP <=> 5-(5-Phospho-D-ribosylaminoformimino)-1-(5-phosphoribosyl)-imidazole-4-carboxamide. Phosphoribosyl-AMP + H2O <=> 5-(5-Phospho-D-ribosylaminoformimino)-1-(5-phosphoribosyl)-imidazole-4-carboxamide (R04037, EC 3.5.4.19). Catalysed by phosphoribosyl-AMP cyclohydrolase / phosphoribosyl-ATP pyrophosphohydrolase: MMALV_04900.
4) 5-(5-Phospho-D-ribosylaminoformimino)-1-(5-phosphoribosyl)-imidazole-4-carboxamide <=> N-(5'-Phospho-D-1'-ribulosylformimino)-5-amino-1-(5''-phospho-D-ribosyl)-4-imidazolecarboxamide (R04640, EC 5.3.1.16). Catalysed by phosphoribosylformimino-5-aminoimidazole carboxamide ribotide isomerase: MMALV_05000.
5) N-(5'-Phospho-D-1'-ribulosylformimino)-5-amino-1-(5''-phospho-D-ribosyl)-4-imidazolecarboxamide <=> D-erythro-1-(Imidazol-4-yl)glycerol 3-phosphate. N-(5'-Phospho-D-1'-ribulosylformimino)-5-amino-1-(5''-phospho-D-ribosyl)-4-imidazolecarboxamide + L-Glutamine <=> D-erythro-1-(Imidazol-4-yl)glycerol 3-phosphate + 1-(5'-Phosphoribosyl)-5-amino-4-imidazolecarboxamide + L-Glutamate (R04558, EC 4.3.2.10). Catalysed by imidazole glycerol-phosphate synthase subunit HisF: MMALV_04910; imidazole glycerol-phosphate synthase subunit HisH: MMALV_04990.
6) D-erythro-1-(Imidazol-4-yl)glycerol 3-phosphate <=> 3-(Imidazol-4-yl)-2-oxopropyl phosphate. D-erythro-1-(Imidazol-4-yl)glycerol 3-phosphate <=> 3-(Imidazol-4-yl)-2-oxopropyl phosphate + H2O (R03457, EC 4.2.1.19). Catalysed by imidazoleglycerol-phosphate dehydratase: MMALV_04920.
7) 3-(Imidazol-4-yl)-2-oxopropyl phosphate <=> L-Histidinol phosphate. L-Histidinol phosphate + 2-Oxoglutarate <=> 3-(Imidazol-4-yl)-2-oxopropyl phosphate + L-Glutamate (R03243, EC 2.6.1.9). Catalysed by histidinol-phosphate aminotransferase: MMALV_00840, MMALV_04980.
8) L-Histidinol phosphate <=> L-Histidinol. Reaction R03013. No gene is listed for this step.
9) L-Histidinol <=> L-Histidinal. L-Histidinol + NAD+ <=> L-Histidinal + NADH + H+ (R03012, EC 1.1.1.23). Catalysed by histidinol dehydrogenase: MMALV_07480.
10) L-Histidinal <=> L-Histidine. L-Histidinal + H2O + NAD+ <=> L-Histidine + NADH + H+ (R01163, EC 1.1.1.23). Catalysed by histidinol dehydrogenase: MMALV_07480.

Reaction sequence 28 (genes listed for only part of it)
1) L-Aspartate <=> 4-Phospho-L-aspartate. Reaction R00480 (MMALV_15030), as in step 1 of reaction sequence 2.
2) 4-Phospho-L-aspartate <=> L-Aspartate 4-semialdehyde. Reaction R02291 (MMALV_04960), as in step 2 of reaction sequence 2.
3) L-Aspartate 4-semialdehyde <=> (2S,4S)-4-Hydroxy-2,3,4,5-tetrahydrodipicolinate. Reaction R10147 (MMALV_15000), as in step 3 of reaction sequence 2.
4) (2S,4S)-4-Hydroxy-2,3,4,5-tetrahydrodipicolinate <=> 2,3,4,5-Tetrahydrodipicolinate. Reaction R04198 (MMALV_08600), as in step 4 of reaction sequence 2. Alternatively: Reaction R04199 (MMALV_08600), as in step 4 of reaction sequence 2.
5) 2,3,4,5-Tetrahydrodipicolinate <=> N-Succinyl-2-L-amino-6-oxoheptanedioate. Reaction R04365. No gene is listed for this step.
6) N-Succinyl-2-L-amino-6-oxoheptanedioate <=> N-Succinyl-LL-2,6-diaminoheptanedioate. N-Succinyl-LL-2,6-diaminoheptanedioate + 2-Oxoglutarate <=> N-Succinyl-2-L-amino-6-oxoheptanedioate + L-Glutamate (R04475, EC 2.6.1.17). Catalysed by acetylornithine/N-succinyldiaminopimelate aminotransferase: MMALV_06170.
7) N-Succinyl-LL-2,6-diaminoheptanedioate <=> LL-2,6-Diaminoheptanedioate. N-Succinyl-LL-2,6-diaminoheptanedioate + H2O <=> Succinate + LL-2,6-Diaminoheptanedioate (R02734, EC 3.5.1.18). Catalysed by succinyl-diaminopimelate desuccinylase: MMALV_16930.
8) LL-2,6-Diaminoheptanedioate <=> meso-2,6-Diaminoheptanedioate. Reaction R02735 (MMALV_15050), as in step 6 of reaction sequence 2.
9) meso-2,6-Diaminoheptanedioate <=> L-Lysine. Reaction R00451 (MMALV_15040), as in step 7 of reaction sequence 2.

Reaction sequence 29
1) Methylamine <=> 2-(Methylthio)ethanesulfonate. Methylamine + Coenzyme M <=> Ammonia + 2-(Methylthio)ethanesulfonate (R09998, EC 2.1.1.248). Catalysed by methylamine---corrinoid protein Co-methyltransferase: MMALV_11290, MMALV_11300.
2) New starting compound: Dimethylamine <=> 2-(Methylthio)ethanesulfonate. Dimethylamine + Coenzyme M <=> 2-(Methylthio)ethanesulfonate + Methylamine (R09999, EC 2.1.1.249). Catalysed by dimethylamine---corrinoid protein Co-methyltransferase: MMALV_11370; dimethylamine corrinoid protein: MMALV_11380.
3) New starting compound: Trimethylamine <=> 2-(Methylthio)ethanesulfonate. Trimethylamine + Coenzyme M <=> 2-(Methylthio)ethanesulfonate + Dimethylamine (R09124, EC 2.1.1.250). Catalysed by trimethylamine---corrinoid protein Co-methyltransferase: MMALV_11360; trimethylamine corrinoid protein: MMALV_01160, MMALV_04220, MMALV_04350, MMALV_11310, MMALV_11350.
4) 2-(Methylthio)ethanesulfonate + Coenzyme B <=> Methane + Coenzyme M 7-mercaptoheptanoylthreonine-phosphate heterodisulfide. Reaction R04541 (MMALV_04000, MMALV_03970, MMALV_03990), as in step 2 of reaction sequence 5.
5) Coenzyme M 7-mercaptoheptanoylthreonine-phosphate heterodisulfide <=> Coenzyme B. Reaction R11931 (MMALV_03030, MMALV_13660, MMALV_13670), as in step 3 of reaction sequence 5. Alternatively: Reaction R04540 (MMALV_16610), as in step 3 of reaction sequence 5. Alternatively: Reaction R11928 (MMALV_03030, MMALV_13660, MMALV_13670), as in step 3 of reaction sequence 5. Alternatively: Reaction R11943 (MMALV_03030, MMALV_13660, MMALV_13670, MMALV_03060, MMALV_03040, MMALV_03050), as in step 3 of reaction sequence 5. Alternatively: Reaction R11944 (MMALV_03030, MMALV_13660, MMALV_13670, MMALV_03040), as in step 3 of reaction sequence 5.

Reaction sequence 30 (genes listed for only part of it)
1) Uroporphyrinogen III <=> Precorrin 2. 2 S-Adenosyl-L-methionine + Uroporphyrinogen III <=> 2 S-Adenosyl-L-homocysteine + Precorrin 2 (R03194, EC 2.1.1.107). Catalysed by uroporphyrin-III C-methyltransferase: MMALV_12560.
2) Precorrin 2 <=> Sirohydrochlorin. Reaction R03947. No gene is listed for this step.
3) Sirohydrochlorin <=> Cobalt-sirohydrochlorin. Reaction R05807. No gene is listed for this step.
4) Cobalt-sirohydrochlorin <=> Cobalt-factor III. Cobalt-sirohydrochlorin + S-Adenosyl-L-methionine <=> Cobalt-factor III + S-Adenosyl-L-homocysteine (R05808, EC 2.1.1.151). Catalysed by precorrin-2/cobalt-factor-2 C20-methyltransferase: MMALV_12390.
5) Cobalt-factor III <=> Cobalt-precorrin 4. S-Adenosyl-L-methionine + Cobalt-factor III + Reduced acceptor <=> S-Adenosyl-L-homocysteine + Cobalt-precorrin 4 + Acceptor (R11580, EC 2.1.1.272). Catalysed by precorrin-3B C17-methyltransferase / cobalt-factor III methyltransferase: MMALV_12360.
6) Cobalt-precorrin 4 <=> Cobalt-precorrin 5A. Reaction R05810. No gene is listed for this step.
7) Cobalt-precorrin 5A <=> Cobalt-precorrin 5B. Cobalt-precorrin 5A + H2O <=> Cobalt-precorrin 5B + Acetaldehyde (R07772, EC 3.7.1.12). Catalysed by cobalt-precorrin 5A hydrolase: MMALV_12760.
8) Cobalt-precorrin 5B <=> Cobalt-precorrin 6. Cobalt-precorrin 5B + S-Adenosyl-L-methionine <=> Cobalt-precorrin 6 + S-Adenosyl-L-homocysteine (R07773, EC 2.1.1.195). Catalysed by cobalt-precorrin-5B (C1)-methyltransferase: MMALV_12770.
9) Cobalt-precorrin 6 <=> Cobalt-dihydro-precorrin 6. Reaction R05812. No gene is listed for this step.
10) Cobalt-dihydro-precorrin 6 <=> Cobalt-precorrin 7. Cobalt-dihydro-precorrin 6 + S-Adenosyl-L-methionine <=> Cobalt-precorrin 7 + S-Adenosyl-L-homocysteine + CO2 (R07774, EC 2.1.1.196). Catalysed by precorrin-6B C5,15-methyltransferase / cobalt-precorrin-6B C5,C15-methyltransferase: MMALV_12750.
11) Cobalt-precorrin 7 <=> Cobalt-precorrin 8. Cobalt-precorrin 7 + S-Adenosyl-L-methionine <=> Cobalt-precorrin 8 + S-Adenosyl-L-homocysteine (R07775, EC 2.1.1.289). Catalysed by precorrin-6B C5,15-methyltransferase / cobalt-precorrin-6B C5,C15-methyltransferase: MMALV_12750.
12) Cobalt-precorrin 8 <=> Cobyrinate (R05814, EC 5.4.99.60). Catalysed by precorrin-8X/cobalt-precorrin-8 methylmutase: MMALV_12350.
13) Cobyrinate <=> Cob(II)yrinate a,c diamide. Cobyrinate + 2 L-Glutamine + 2 ATP + 2 H2O <=> Cob(II)yrinate a,c diamide + 2 L-Glutamate + 2 ADP + 2 Orthophosphate (R05815, EC 6.3.5.11). Catalysed by cobyrinic acid a,c-diamide synthase: MMALV_12740, MMALV_13200.

Reaction sequence 31
1) ADP <=> dADP. dADP + Thioredoxin disulfide + H2O <=> Thioredoxin + ADP (R02017, EC 1.17.4.1). Catalysed by ribonucleoside-diphosphate reductase alpha chain: MMALV_09160.
2) dADP <=> dATP. ATP + dADP <=> ADP + dATP (R01137, EC 2.7.4.6). Catalysed by nucleoside-diphosphate kinase: MMALV_01070.
3) New starting compound: GDP <=> dGDP. dGDP + Thioredoxin disulfide + H2O <=> GDP + Thioredoxin (R02019, EC 1.17.4.1). Catalysed by ribonucleoside-diphosphate reductase alpha chain: MMALV_09160.
4) dGDP <=> dGTP. ATP + dGDP <=> ADP + dGTP (R01857, EC 2.7.4.6). Catalysed by nucleoside-diphosphate kinase: MMALV_01070.
5) New starting compound: CDP <=> dCDP. dCDP + Thioredoxin disulfide + H2O <=> Thioredoxin + CDP (R02024, EC 1.17.4.1). Catalysed by ribonucleoside-diphosphate reductase alpha chain: MMALV_09160.
6) dCDP <=> dCTP. ATP + dCDP <=> ADP + dCTP (R02326, EC 2.7.4.6). Catalysed by nucleoside-diphosphate kinase: MMALV_01070.
7) New starting compound: UDP <=> dUDP. dUDP + Thioredoxin disulfide + H2O <=> Thioredoxin + UDP (R02018, EC 1.17.4.1). Catalysed by ribonucleoside-diphosphate reductase alpha chain: MMALV_09160.
8) dUDP <=> dUTP. ATP + dUDP <=> ADP + dUTP (R02331, EC 2.7.4.6). Catalysed by nucleoside-diphosphate kinase: MMALV_01070.

Reaction sequence 32 (genes listed for only part of it)
1) Oxaloacetate <=> Phosphoenolpyruvate. Reaction R00431 or R00726 or R00341. No gene is listed for this step.
2) Phosphoenolpyruvate <=> 2-Phospho-D-glycerate. 2-Phospho-D-glycerate <=> Phosphoenolpyruvate + H2O (R00658, EC 4.2.1.11). Catalysed by enolase 1/2/3: MMALV_04790.
3) 2-Phospho-D-glycerate <=> 3-Phospho-D-glycerate (R01518, EC 5.4.2.11, 5.4.2.12). Catalysed by 2,3-bisphosphoglycerate-dependent phosphoglycerate mutase: MMALV_09640; 2,3-bisphosphoglycerate-independent phosphoglycerate mutase: MMALV_04820.
4) 3-Phospho-D-glycerate <=> 3-Phospho-D-glyceroyl phosphate. Reaction R01512 (MMALV_15100), as in step 2 of reaction sequence 26.
5) 3-Phospho-D-glyceroyl phosphate <=> D-Glyceraldehyde 3-phosphate. Reaction R01061 (MMALV_15110), as in step 3 of reaction sequence 26. Alternatively: Reaction R01063 (MMALV_15110), as in step 3 of reaction sequence 26.
6) D-Glyceraldehyde 3-phosphate <=> Glycerone phosphate. Reaction R01015 (MMALV_09930), as in step 4 of reaction sequence 26.
7) Glycerone phosphate + D-Glyceraldehyde 3-phosphate <=> D-Fructose 1,6-bisphosphate. Reaction R01068 (MMALV_09940, MMALV_05100), as in step 5 of reaction sequence 26.
8) D-Fructose 1,6-bisphosphate <=> D-Fructose 6-phosphate. Reaction R00762 (MMALV_09940), as in step 6 of reaction sequence 26.

Reaction sequence 33 (genes listed for only part of it)
1) L-Glutamate <=> L-Glutamyl-tRNA(Glu). tRNA(Glu) + L-Glutamate + ATP <=> L-Glutamyl-tRNA(Glu) + Diphosphate + AMP (R05578, EC 6.1.1.17). Catalysed by glutamyl-tRNA synthetase: MMALV_10120.
2) L-Glutamyl-tRNA(Glu) <=> (S)-4-Amino-5-oxopentanoate. L-Glutamyl-tRNA(Glu) + NADPH + H+ <=> (S)-4-Amino-5-oxopentanoate + tRNA(Glu) + NADP+ (R04109, EC 1.2.1.70). Catalysed by glutamyl-tRNA reductase: MMALV_12520.
3) (S)-4-Amino-5-oxopentanoate <=> 5-Aminolevulinate. 5-Aminolevulinate <=> (S)-4-Amino-5-oxopentanoate (R02272, EC 5.4.3.8). Catalysed by glutamate-1-semialdehyde 2,1-aminomutase: MMALV_12540.
4) 5-Aminolevulinate <=> Porphobilinogen. 2 5-Aminolevulinate <=> Porphobilinogen + 2 H2O (R00036, EC 4.2.1.24). Catalysed by porphobilinogen synthase: MMALV_12530.
5) Porphobilinogen <=> Hydroxymethylbilane. 4 Porphobilinogen + H2O <=> Hydroxymethylbilane + 4 Ammonia (R00084, EC 2.5.1.61). Catalysed by hydroxymethylbilane synthase: MMALV_12550.
6) Hydroxymethylbilane <=> Uroporphyrinogen III. Hydroxymethylbilane <=> Uroporphyrinogen III + H2O (R03165, EC 4.2.1.75). Catalysed by uroporphyrinogen-III synthase: MMALV_12570.
7) Uroporphyrinogen III <=> Coproporphyrinogen III. Uroporphyrinogen III <=> Coproporphyrinogen III + 4 CO2 (R03197, EC 4.1.1.37). Catalysed by uroporphyrinogen decarboxylase: MMALV_04210, MMALV_04320.
8) Coproporphyrinogen III <=> Protoporphyrinogen IX. Reaction R03220 or R06895. No gene is listed for this step.
9) Protoporphyrinogen IX <=> Protoporphyrin. Protoporphyrinogen IX + 3 Quinone <=> Protoporphyrin + 3 Hydroquinone (R09489, EC 1.3.5.3). Catalysed by menaquinone-dependent protoporphyrinogen oxidase: MMALV_08240.
10) Protoporphyrin <=> Heme. Reaction R00310. No gene is listed for this step.

Reaction sequence 34 (genes listed for only part of it)
1) L-Aspartate <=> 4-Phospho-L-aspartate. Reaction R00480 (MMALV_15030), as in step 1 of reaction sequence 2.
2) 4-Phospho-L-aspartate <=> L-Aspartate 4-semialdehyde. Reaction R02291 (MMALV_04960), as in step 2 of reaction sequence 2.
3) L-Aspartate 4-semialdehyde <=> L-Homoserine. Reaction R01773 (MMALV_13300), as in step 3 of reaction sequence 8. Alternatively: Reaction R01775 (MMALV_13300), as in step 3 of reaction sequence 8.
4) L-Homoserine <=> O-Succinyl-L-homoserine. Succinyl-CoA + L-Homoserine <=> CoA + O-Succinyl-L-homoserine (R01777, EC 2.3.1.46). Catalysed by homoserine O-succinyltransferase/O-acetyltransferase: MMALV_06490.
5) O-Succinyl-L-homoserine <=> L-Cystathionine. Reaction R03260. No gene is listed for this step.
6) From the product of step 3: L-Homoserine <=> O-Phospho-L-homoserine. Reaction R01771 (MMALV_05660), as in step 4 of reaction sequence 8.
7) O-Phospho-L-homoserine <=> L-Cystathionine. Reaction R13363. No gene is listed for this step.
8) L-Cystathionine <=> L-Homocysteine. L-Cystathionine + H2O <=> L-Homocysteine + Ammonia + Pyruvate (R01286, EC 4.4.1.13). Catalysed by cysteine-S-conjugate beta-lyase: MMALV_09480.
9) L-Homocysteine <=> L-Methionine. Reaction R00946 or R04405. No gene is listed for this step.

Reaction sequence 35 (genes listed for only part of it)
1) Uroporphyrinogen III <=> Precorrin 2. Reaction R03194 (MMALV_12560), as in step 1 of reaction sequence 30.
2) Precorrin 2 <=> Precorrin 3A. S-Adenosyl-L-methionine + Precorrin 2 <=> S-Adenosyl-L-homocysteine + Precorrin 3A + H+ (R03948, EC 2.1.1.130). Catalysed by precorrin-2/cobalt-factor-2 C20-methyltransferase: MMALV_12390.
3) Precorrin 3A <=> Precorrin 3B. Reaction R05217. No gene is listed for this step.
4) Precorrin 3B <=> Precorrin 4. S-Adenosyl-L-methionine + Precorrin 3B <=> S-Adenosyl-L-homocysteine + Precorrin 4 (R05180, EC 2.1.1.131). Catalysed by precorrin-3B C17-methyltransferase / cobalt-factor III methyltransferase: MMALV_12360.
5) Precorrin 4 <=> Precorrin 5. Reaction R05181. No gene is listed for this step.
6) Precorrin 5 <=> Precorrin 6X. Reaction R05219. No gene is listed for this step.
7) Precorrin 6X <=> Precorrin 6Y. Reaction R05150. No gene is listed for this step.
8) Precorrin 6Y <=> Precorrin 8X. 2 S-Adenosyl-L-methionine + Precorrin 6Y <=> 2 S-Adenosyl-L-homocysteine + Precorrin 8X + CO2 (R05149, EC 2.1.1.132). Catalysed by precorrin-6B C5,15-methyltransferase / cobalt-precorrin-6B C5,C15-methyltransferase: MMALV_12750.
9) Precorrin 8X <=> Hydrogenobyrinate (R05177, EC 5.4.99.61). Catalysed by precorrin-8X/cobalt-precorrin-8 methylmutase: MMALV_12350.
10) Hydrogenobyrinate <=> Hydrogenobyrinate a,c diamide. Hydrogenobyrinate + 2 L-Glutamine + 2 ATP + 2 H2O <=> Hydrogenobyrinate a,c diamide + 2 Orthophosphate + 2 L-Glutamate + 2 ADP (R05224, EC 6.3.5.9). Catalysed by cobyrinic acid a,c-diamide synthase: MMALV_12740, MMALV_13200.
11) Hydrogenobyrinate a,c diamide <=> Cob(II)yrinate a,c diamide. Hydrogenobyrinate a,c diamide + Cobalt ion + ATP + H2O <=> Cob(II)yrinate a,c diamide + Orthophosphate + ADP + H+ (R05227, EC 6.6.1.2). Catalysed by cobaltochelatase CobN: MMALV_12430, MMALV_12440.

Reaction sequence 36 (genes listed for only part of it)
1) beta-D-Glucose 6-phosphate <=> D-Glucono-1,5-lactone 6-phosphate. Reaction R02736 or R10907. No gene is listed for this step.
2) D-Glucono-1,5-lactone 6-phosphate <=> 6-Phospho-D-gluconate. Reaction R02035. No gene is listed for this step.
3) 6-Phospho-D-gluconate <=> D-Ribulose 5-phosphate. Reaction R01528 or R10221. No gene is listed for this step.
4) D-Ribulose 5-phosphate <=> D-Xylulose 5-phosphate. Reaction R01529 (MMALV_04660), as in step 4 of reaction sequence 14.
5) From the product of step 3: D-Ribulose 5-phosphate <=> D-Ribose 5-phosphate. Reaction R01056. No gene is listed for this step.
6) D-Ribose 5-phosphate + D-Xylulose 5-phosphate <=> Sedoheptulose 7-phosphate + D-Glyceraldehyde 3-phosphate. Reaction R01641 (MMALV_01800, MMALV_01810), as in step 3 of reaction sequence 14.
7) Sedoheptulose 7-phosphate + D-Glyceraldehyde 3-phosphate <=> D-Erythrose 4-phosphate + D-Fructose 6-phosphate. Reaction R08575 (MMALV_01820), as in step 2 of reaction sequence 14.
8) D-Erythrose 4-phosphate + D-Xylulose 5-phosphate <=> D-Fructose 6-phosphate + D-Glyceraldehyde 3-phosphate. Reaction R01067 (MMALV_01800, MMALV_01810), as in step 1 of reaction sequence 14.
9) D-Fructose 6-phosphate <=> alpha-D-Glucose 6-phosphate. alpha-D-Glucose 6-phosphate <=> D-Fructose 6-phosphate (R13199, EC 5.3.1.9). Catalysed by glucose/mannose-6-phosphate isomerase: MMALV_01010, MMALV_05310.
10) alpha-D-Glucose 6-phosphate <=> beta-D-Glucose 6-phosphate (R02739, EC 5.3.1.9). Catalysed by glucose/mannose-6-phosphate isomerase: MMALV_01010, MMALV_05310.

Reaction sequence 37
1) L-Aspartate <=> Iminoaspartate. L-Aspartate + NAD+ <=> Iminoaspartate + NADH + H+ (R07410, EC 1.4.1.21). Catalysed by aspartate dehydrogenase: MMALV_15260. Alternatively: L-Aspartate + NADP+ <=> Iminoaspartate + NADPH + H+ (R07407, EC 1.4.1.21). Catalysed by aspartate dehydrogenase: MMALV_15260.
2) Iminoaspartate <=> Quinolinate. Quinolinate + 2 H2O + Orthophosphate <=> Iminoaspartate + Glycerone phosphate (R04292, EC 2.5.1.72). Catalysed by quinolinate synthase: MMALV_09980.
3) Quinolinate <=> Nicotinate D-ribonucleotide. Nicotinate D-ribonucleotide + Diphosphate + CO2 <=> Quinolinate + 5-Phospho-alpha-D-ribose 1-diphosphate (R03348, EC 2.4.2.19). Catalysed by nicotinate-nucleotide pyrophosphorylase (carboxylating): MMALV_01750.
4) Nicotinate D-ribonucleotide <=> Deamino-NAD+. ATP + Nicotinate D-ribonucleotide <=> Diphosphate + Deamino-NAD+ (R03005, EC 2.7.7.1). Catalysed by nicotinamide-nucleotide adenylyltransferase: MMALV_05730.
5) Deamino-NAD+ <=> NAD+. ATP + Deamino-NAD+ + Ammonia <=> AMP + Diphosphate + NAD+ (R00189, EC 6.3.1.5). Catalysed by NAD+ synthase: MMALV_12810.

Reaction sequence 38 (genes listed for only part of it)
1) Cob(II)yrinate a,c diamide <=> Adenosyl cobyrinate a,c diamide. 2 ATP + 2 Cob(II)yrinate a,c diamide + [Reduced NADPH---hemoprotein reductase] <=> 2 Triphosphate + 2 Adenosyl cobyrinate a,c diamide + [Oxidized NADPH---hemoprotein reductase] (R12184, EC 2.5.1.17). Catalysed by cob(I)alamin adenosyltransferase: MMALV_03350.
2) Adenosyl cobyrinate a,c diamide <=> Adenosyl cobyrinate hexaamide. Adenosyl cobyrinate a,c diamide + 4 L-Glutamine + 4 ATP + 4 H2O <=> Adenosyl cobyrinate hexaamide + 4 L-Glutamate + 4 Orthophosphate + 4 ADP (R05225, EC 6.3.5.10). Catalysed by adenosylcobyric acid synthase: MMALV_09820, MMALV_09830.
3) Adenosyl cobyrinate hexaamide <=> Adenosyl cobinamide. ATP + Adenosyl cobyrinate hexaamide + (R)-1-Aminopropan-2-ol <=> ADP + Orthophosphate + Adenosyl cobinamide (R07302, EC 6.3.1.10). Catalysed by adenosylcobinamide-phosphate synthase: MMALV_11640.
4) Adenosyl cobinamide <=> Adenosyl cobinamide phosphate. Reaction R05221 or R06558. No gene is listed for this step.
  Alternative to steps 3-4: Adenosyl cobyrinate hexaamide <=> Adenosyl cobinamide phosphate. Adenosyl cobyrinate hexaamide + D-1-Aminopropan-2-ol O-phosphate + ATP <=> Adenosyl cobinamide phosphate + ADP + Orthophosphate (R06529, EC 6.3.1.10). Catalysed by adenosylcobinamide-phosphate synthase: MMALV_11640.
5) Adenosyl cobinamide phosphate <=> Adenosine-GDP-cobinamide. Adenosyl cobinamide phosphate + GTP <=> Adenosine-GDP-cobinamide + Diphosphate (R05222, EC 2.7.7.62). Catalysed by adenosylcobinamide-phosphate guanylyltransferase: MMALV_11610.
6) New starting compound: Dimethylbenzimidazole <=> N1-(5-Phospho-alpha-D-ribosyl)-5,6-dimethylbenzimidazole. Reaction R04148. No gene is listed for this step.
7) N1-(5-Phospho-alpha-D-ribosyl)-5,6-dimethylbenzimidazole <=> alpha-Ribazole. Reaction R04594. No gene is listed for this step.
8) Adenosine-GDP-cobinamide + alpha-Ribazole <=> Cobamide coenzyme. Cobamide coenzyme + GMP <=> Adenosine-GDP-cobinamide + alpha-Ribazole (R05223, EC 2.7.8.26). Catalysed by adenosylcobinamide-GDP ribazoletransferase: MMALV_11620.

Reaction sequence 39 (genes listed for only part of it)
1) UDP <=> dUDP. Reaction R02018 (MMALV_09160), as in step 7 of reaction sequence 31.
2) dUDP <=> dUTP. Reaction R02331 (MMALV_01070), as in step 8 of reaction sequence 31.
3) dUTP <=> dUMP. Reaction R02100. No gene is listed for this step.
4) dUMP <=> dTMP. 5,10-Methylenetetrahydrofolate + dUMP + NADPH + H+ <=> Tetrahydrofolate + dTMP + NADP+ (R06613, EC 2.1.1.148). Catalysed by thymidylate synthase (FAD): MMALV_16220.
5) dTMP <=> dTDP. ATP + dTMP <=> ADP + dTDP (R02094, EC 2.7.4.9). Catalysed by dTMP kinase: MMALV_01370, MMALV_05690.
6) dTDP <=> dTTP. ATP + dTDP <=> ADP + dTTP (R02093, EC 2.7.4.6). Catalysed by nucleoside-diphosphate kinase: MMALV_01070.

Reaction sequence 40 (genes listed for only part of it)
1) GTP <=> 2,5-Diamino-6-(5-phospho-D-ribosylamino)pyrimidin-4(3H)-one. Reaction R00425. No gene is listed for this step.
2) 2,5-Diamino-6-(5-phospho-D-ribosylamino)pyrimidin-4(3H)-one => 2,5-Diamino-6-(5-phospho-D-ribitylamino)pyrimidin-4(3H)-one. 2,5-Diamino-6-(5-phospho-D-ribosylamino)pyrimidin-4(3H)-one + NADH + H+ <=> 2,5-Diamino-6-(5-phospho-D-ribitylamino)pyrimidin-4(3H)-one + NAD+ (R09375, EC 1.1.1.302). Catalysed by 2,5-diamino-6-(ribosylamino)-4(3H)-pyrimidinone 5'-phosphate reductase: MMALV_02330. Alternatively: 2,5-Diamino-6-(5-phospho-D-ribosylamino)pyrimidin-4(3H)-one + NADPH + H+ <=> 2,5-Diamino-6-(5-phospho-D-ribitylamino)pyrimidin-4(3H)-one + NADP+ (R09376, EC 1.1.1.302). Catalysed by 2,5-diamino-6-(ribosylamino)-4(3H)-pyrimidinone 5'-phosphate reductase: MMALV_02330.
3) 2,5-Diamino-6-(5-phospho-D-ribitylamino)pyrimidin-4(3H)-one <=> 5-Amino-6-(5'-phospho-D-ribitylamino)uracil. Reaction R09377. No gene is listed for this step.
4) 5-Amino-6-(5'-phospho-D-ribitylamino)uracil <=> 5-Amino-6-(1-D-ribitylamino)uracil. Reaction R07280. No gene is listed for this step.
5) New starting compound: D-Ribulose 5-phosphate <=> L-3,4-Dihydroxybutan-2-one 4-phosphate. D-Ribulose 5-phosphate <=> L-3,4-Dihydroxybutan-2-one 4-phosphate + Formate (R07281, EC 4.1.99.12). Catalysed by 3,4-dihydroxy 2-butanone 4-phosphate synthase: MMALV_10180.
6) 5-Amino-6-(1-D-ribitylamino)uracil + L-3,4-Dihydroxybutan-2-one 4-phosphate <=> 6,7-Dimethyl-8-(D-ribityl)lumazine. 5-Amino-6-(1-D-ribitylamino)uracil + L-3,4-Dihydroxybutan-2-one 4-phosphate <=> 6,7-Dimethyl-8-(D-ribityl)lumazine + 2 H2O + Orthophosphate (R04457, EC 2.5.1.78). Catalysed by 6,7-dimethyl-8-ribityllumazine synthase: MMALV_10210.
7) 6,7-Dimethyl-8-(D-ribityl)lumazine <=> Riboflavin. 2 6,7-Dimethyl-8-(D-ribityl)lumazine <=> Riboflavin + 5-Amino-6-(1-D-ribitylamino)uracil (R00066, EC 2.5.1.9). Catalysed by riboflavin synthase: MMALV_10200.
8) Riboflavin <=> FMN. Reaction R00549. No gene is listed for this step.
9) FMN <=> FAD. ATP + FMN <=> Diphosphate + FAD (R00161, EC 2.7.7.2). Catalysed by FAD synthetase: MMALV_10190.

Reaction sequence 41 (genes listed for only part of it)
1) 3-Methyl-2-oxobutanoic acid <=> 2-Dehydropantoate. Reaction R01226. No gene is listed for this step.
2) 2-Dehydropantoate <=> (R)-Pantoate. Reaction R02472. No gene is listed for this step.
3) (R)-Pantoate <=> (R)-4-Phosphopantoate. ATP + (R)-Pantoate <=> ADP + (R)-4-Phosphopantoate (R09378, EC 2.7.1.169). Catalysed by pantoate kinase: MMALV_01390.
4) (R)-4-Phosphopantoate <=> D-4'-Phosphopantothenate. ATP + (R)-4-Phosphopantoate + beta-Alanine <=> AMP + Diphosphate + D-4'-Phosphopantothenate (R09379, EC 6.3.2.36). Catalysed by 4-phosphopantoate---beta-alanine ligase: MMALV_00560.
5) D-4'-Phosphopantothenate <=> (R)-4'-Phosphopantothenoyl-L-cysteine. CTP + D-4'-Phosphopantothenate + L-Cysteine <=> CMP + Diphosphate + (R)-4'-Phosphopantothenoyl-L-cysteine (R04231, EC 6.3.2.5). Catalysed by phosphopantothenoylcysteine decarboxylase / phosphopantothenate---cysteine ligase: MMALV_01380.
6) (R)-4'-Phosphopantothenoyl-L-cysteine <=> Pantetheine 4'-phosphate. (R)-4'-Phosphopantothenoyl-L-cysteine <=> Pantetheine 4'-phosphate + CO2 (R03269, EC 4.1.1.36). Catalysed by phosphopantothenoylcysteine decarboxylase / phosphopantothenate---cysteine ligase: MMALV_01380.
7) Pantetheine 4'-phosphate <=> Dephospho-CoA. Reaction R03035. No gene is listed for this step.
8) Dephospho-CoA <=> CoA. GTP + Dephospho-CoA <=> GDP + CoA (R12608, EC 2.7.1.237). Catalysed by GTP-dependent dephospho-CoA kinase: MMALV_04390.

Reaction sequence 42 (genes listed for only part of it)
1) Oxaloacetate + Acetyl-CoA <=> Citrate. Reaction R00351. No gene is listed for this step.
2) Citrate <=> Isocitrate. Citrate <=> cis-Aconitate + H2O (R01325, EC 4.2.1.3). Catalysed by aconitate hydratase A / 2-methylisocitrate dehydratase: MMALV_05560. Then: Isocitrate <=> cis-Aconitate + H2O (R01900, EC 4.2.1.3). Catalysed by aconitate hydratase A / 2-methylisocitrate dehydratase: MMALV_05560. Alternatively: Citrate <=> Isocitrate (R01324, EC 4.2.1.3). Catalysed by aconitate hydratase A / 2-methylisocitrate dehydratase: MMALV_05560.
3) Isocitrate <=> 2-Oxoglutarate. Isocitrate + NAD+ <=> 2-Oxoglutarate + CO2 + NADH + H+ (R00709, EC 1.1.1.41). Catalysed by isocitrate dehydrogenase (NAD+): MMALV_04330, MMALV_05180.

Reaction sequence 43
1) Chorismate <=> Prephenate (R01715, EC 5.4.99.5). Catalysed by chorismate mutase: MMALV_04950; chorismate mutase / prephenate dehydrogenase: MMALV_03300.
2) Prephenate <=> Phenylpyruvate. Prephenate <=> Phenylpyruvate + H2O + CO2 (R01373, EC 4.2.1.51). Catalysed by prephenate dehydratase: MMALV_05150.
3) Phenylpyruvate <=> L-Phenylalanine. L-Phenylalanine + 2-Oxoglutarate <=> Phenylpyruvate + L-Glutamate (R00694, EC 2.6.1.1, 2.6.1.9). Catalysed by aspartate aminotransferase: MMALV_01630; histidinol-phosphate aminotransferase: MMALV_00840, MMALV_04980.

Reaction sequence 44
1) Chorismate <=> Prephenate. Reaction R01715 (MMALV_04950, MMALV_03300), as in step 1 of reaction sequence 43.
2) Prephenate <=> 3-(4-Hydroxyphenyl)pyruvate. Prephenate + NAD+ <=> 3-(4-Hydroxyphenyl)pyruvate + CO2 + NADH + H+ (R01728, EC 1.3.1.12). Catalysed by prephenate dehydrogenase: MMALV_01200; chorismate mutase / prephenate dehydrogenase: MMALV_03300.
3) 3-(4-Hydroxyphenyl)pyruvate <=> L-Tyrosine. L-Tyrosine + 2-Oxoglutarate <=> 3-(4-Hydroxyphenyl)pyruvate + L-Glutamate (R00734, EC 2.6.1.1, 2.6.1.9). Catalysed by aspartate aminotransferase: MMALV_01630; histidinol-phosphate aminotransferase: MMALV_00840, MMALV_04980.

Reaction sequence 45 (genes listed for only part of it)
1) IMP <=> Xanthosine 5'-phosphate. Reaction R01130. No gene is listed for this step.
2) Xanthosine 5'-phosphate <=> GMP. ATP + Xanthosine 5'-phosphate + Ammonia <=> AMP + Diphosphate + GMP (R01230, EC 6.3.5.2). Catalysed by GMP synthase (glutamine-hydrolysing): MMALV_00370, MMALV_00390. Alternatively: ATP + Xanthosine 5'-phosphate + L-Glutamine + H2O <=> AMP + Diphosphate + GMP + L-Glutamate (R01231, EC 6.3.5.2). Catalysed by GMP synthase (glutamine-hydrolysing): MMALV_00370, MMALV_00390.
3) GMP <=> GDP. Reaction R00332. No gene is listed for this step.
4) GDP <=> GTP. ATP + GDP <=> ADP + GTP (R00330, EC 2.7.4.6). Catalysed by nucleoside-diphosphate kinase: MMALV_01070.

Reaction sequence 46 (genes listed for only part of it)
1) Pyruvate <=> (R)-2-Methylmalate. Reaction R07399. No gene is listed for this step.
2) (R)-2-Methylmalate <=> 2-Methylmaleate. (R)-2-Methylmalate <=> 2-Methylmaleate + H2O (R03896, EC 4.2.1.35). Catalysed by 3-isopropylmalate/(R)-2-methylmalate dehydratase large subunit: MMALV_05870; 3-isopropylmalate/(R)-2-methylmalate dehydratase small subunit: MMALV_05880.
3) 2-Methylmaleate <=> D-erythro-3-Methylmalate. 2-Methylmaleate + H2O <=> D-erythro-3-Methylmalate (R03898, EC 4.2.1.35). Catalysed by 3-isopropylmalate/(R)-2-methylmalate dehydratase large subunit: MMALV_05870; 3-isopropylmalate/(R)-2-methylmalate dehydratase small subunit: MMALV_05880.
4) D-erythro-3-Methylmalate <=> 2-Oxobutanoate. 2-Oxobutanoate + CO2 + NADH + H+ <=> D-erythro-3-Methylmalate + NAD+ (R00994, EC 1.1.1.85). Catalysed by 3-isopropylmalate dehydrogenase: MMALV_05890.

Reaction sequence 47 (genes listed for only part of it)
1) Sedoheptulose 7-phosphate <=> D-glycero-alpha-D-manno-Heptose 7-phosphate (R09769, EC 5.3.1.28). Catalysed by D-sedoheptulose 7-phosphate isomerase: MMALV_00730.
2) D-glycero-alpha-D-manno-Heptose 7-phosphate <=> D-glycero-alpha-D-manno-Heptose 1,7-bisphosphate. D-glycero-alpha-D-manno-Heptose 7-phosphate + ATP <=> D-glycero-alpha-D-manno-Heptose 1,7-bisphosphate + ADP (R09770, EC 2.7.1.168). Catalysed by D-glycero-alpha-D-manno-heptose-7-phosphate kinase: MMALV_00710.
3) D-glycero-alpha-D-manno-Heptose 1,7-bisphosphate <=> D-glycero-alpha-D-manno-Heptose 1-phosphate. D-glycero-alpha-D-manno-Heptose 1,7-bisphosphate + H2O <=> D-glycero-alpha-D-manno-Heptose 1-phosphate + Orthophosphate (R09771, EC 3.1.3.83). Catalysed by D-glycero-D-manno-heptose 1,7-bisphosphate phosphatase: MMALV_00720.
4) D-glycero-alpha-D-manno-Heptose 1-phosphate <=> GDP-D-glycero-alpha-D-manno-heptose. Reaction R09772. No gene is listed for this step.

Reaction sequence 48 (genes listed for only part of it)
1) 3-Phospho-D-glycerate <=> 3-Phosphonooxypyruvate. 3-Phospho-D-glycerate + NAD+ <=> 3-Phosphonooxypyruvate + NADH + H+ (R01513, EC 1.1.1.95). Catalysed by D-3-phosphoglycerate dehydrogenase / 2-oxoglutarate reductase: MMALV_01650.
2) 3-Phosphonooxypyruvate <=> O-Phospho-L-serine. Reaction R04173. No gene is listed for this step.
3) O-Phospho-L-serine <=> L-Serine. O-Phospho-L-serine + H2O <=> L-Serine + Orthophosphate (R00582, EC 3.1.3.3). Catalysed by phosphoserine phosphatase: MMALV_16250.

Reaction sequence 49 (genes listed for only part of it)
1) L-Methionine <=> S-Adenosyl-L-methionine. Orthophosphate + Diphosphate + S-Adenosyl-L-methionine <=> ATP + L-Methionine + H2O (R00177, EC 2.5.1.6). Catalysed by S-adenosylmethionine synthetase: MMALV_04710.
2) S-Adenosyl-L-methionine <=> S-Adenosyl-L-homocysteine. Reaction R04858. No gene is listed for this step.
3) S-Adenosyl-L-homocysteine <=> L-Homocysteine. S-Adenosyl-L-homocysteine + H2O <=> Adenosine + L-Homocysteine (R00192, EC 3.13.2.1). Catalysed by adenosylhomocysteinase: MMALV_00570.
4) L-Serine + L-Homocysteine <=> L-Cystathionine. Reaction R01290. No gene is listed for this step.

Reaction sequence 50 (genes listed for only part of it)
1) L-Arginine <=> Agmatine. L-Arginine <=> Agmatine + CO2 (R00566, EC 4.1.1.19). Catalysed by arginine decarboxylase: MMALV_13720.
2) Agmatine <=> Putrescine. Agmatine + H2O <=> Putrescine + Urea (R01157, EC 3.5.3.11). Catalysed by agmatinase: MMALV_02260.
3) New starting compound: S-Adenosyl-L-methionine <=> S-Adenosylmethioninamine. Reaction R00178. No gene is listed for this step.
4) S-Adenosylmethioninamine + Putrescine <=> Spermidine. Reaction R01920. No gene is listed for this step.

Reaction sequence 51 (genes listed for only part of it)
1) Sulfate <=> Adenylyl sulfate. Reaction R00529. No gene is listed for this step.
2) Adenylyl sulfate <=> 3'-Phosphoadenylyl sulfate. Reaction R00509. No gene is listed for this step.
3) 3'-Phosphoadenylyl sulfate <=> Sulfite. Thioredoxin + 3'-Phosphoadenylyl sulfate <=> Thioredoxin disulfide + Sulfite + Adenosine 3',5'-bisphosphate (R02021, EC 1.8.4.8). Catalysed by phosphoadenosine phosphosulfate reductase: MMALV_06890, MMALV_10340, MMALV_13750.

This pathway is Metabolic pathways - Methanomethylophilus alvi.
KEGG pathway max01100
